Pathway: D-Amino acid metabolism - Chlamydia muridarum Nigg3 clone G28.38.1
KEGG pathway cmg00470
Organism: Chlamydia muridarum Nigg3 clone G28.38.1 (Prokaryotes > Bacteria > Chlamydiota > Chlamydia)
Derived from the reference map by orthology, which does not show that the pathway is active here.
Class: Metabolism > Metabolism of other amino acids

## Reactions
  D-Alanine => D-Alanyl-D-alanine. ATP + 2 D-Alanine <=> ADP + Orthophosphate + D-Alanyl-D-alanine (R01150, EC 6.3.2.4). Catalysed by D-alanine-D-alanine ligase: NC81_00755.
  D-Glutamate => UDP-N-acetylmuramoyl-L-alanyl-D-glutamate. ATP + UDP-N-acetylmuramoyl-L-alanine + D-Glutamate <=> ADP + Orthophosphate + UDP-N-acetylmuramoyl-L-alanyl-D-glutamate (R02783, EC 6.3.2.9). Catalysed by UDP-N-acetylmuramoylalanine--D-glutamate ligase: murD (NC81_00735).
  LL-2,6-Diaminoheptanedioate <=> meso-2,6-Diaminoheptanedioate (R02735, EC 5.1.1.7). Catalysed by diaminopimelate epimerase: NC81_03605.
